Pathway: Biosynthesis of secondary metabolites - Fulvia fulva (part 1 of 3)
KEGG pathway ffu01110
Organism: Fulvia fulva (Eukaryotes > Fungi > Ascomycetes > Dothideomycetes)
Derived from the reference map by orthology, which does not show that the pathway is active here.
Class: Pathway map

## Ergocalciferol biosynthesis, FPP => ergosterol/ergocalciferol (module M00102, complete in this genome)
1) trans,trans-Farnesyl diphosphate <=> Presqualene diphosphate. 2 trans,trans-Farnesyl diphosphate <=> Diphosphate + Presqualene diphosphate (R00702, EC 2.5.1.21). Catalysed by farnesyl-diphosphate farnesyltransferase: CLAFUR5_02085.
2) Presqualene diphosphate <=> Squalene. Presqualene diphosphate + NADPH + H+ <=> Diphosphate + Squalene + NADP+ (R02872, EC 2.5.1.21). Catalysed by farnesyl-diphosphate farnesyltransferase: CLAFUR5_02085.
3) Squalene <=> (S)-2,3-Epoxysqualene. Squalene + Oxygen + [Reduced NADPH---hemoprotein reductase] <=> (S)-2,3-Epoxysqualene + [Oxidized NADPH---hemoprotein reductase] + H2O (R02874, EC 1.14.14.17). Catalysed by squalene monooxygenase: CLAFUR5_06476.
4) (S)-2,3-Epoxysqualene <=> Lanosterol (R03199, EC 5.4.99.7). Catalysed by lanosterol synthase: CLAFUR5_07287.
5) Lanosterol <=> 4,4-Dimethyl-5alpha-cholesta-8,14,24-trien-3beta-ol. Lanosterol + 3 [Reduced NADPH---hemoprotein reductase] + 3 Oxygen <=> 4,4-Dimethyl-5alpha-cholesta-8,14,24-trien-3beta-ol + Formate + 3 [Oxidized NADPH---hemoprotein reductase] + 4 H2O (R05640, EC 1.14.14.154). Catalysed by sterol 14alpha-demethylase: CLAFUR5_12471.
6) 4,4-Dimethyl-5alpha-cholesta-8,14,24-trien-3beta-ol <=> 14-Demethyllanosterol. 14-Demethyllanosterol + NADP+ <=> 4,4-Dimethyl-5alpha-cholesta-8,14,24-trien-3beta-ol + NADPH + H+ (R05639, EC 1.3.1.70). Catalysed by Delta14-sterol reductase: CLAFUR5_01573.
7) 14-Demethyllanosterol <=> 4alpha-Methylzymosterol-4-carboxylate. 14-Demethyllanosterol + 6 Ferrocytochrome b5 + 3 Oxygen + 6 H+ <=> 4alpha-Methylzymosterol-4-carboxylate + 6 Ferricytochrome b5 + 4 H2O (R07509, EC 1.14.18.9). Catalysed by methylsterol monooxygenase: CLAFUR5_09841.
8) 4alpha-Methylzymosterol-4-carboxylate <=> 3-Keto-4-methylzymosterol. 4alpha-Methylzymosterol-4-carboxylate + NADP+ <=> 3-Keto-4-methylzymosterol + NADPH + H+ + CO2 (R07494, EC 1.1.1.170). Catalysed by sterol-4alpha-carboxylate 3-dehydrogenase (decarboxylating): CLAFUR5_01747.
9) 3-Keto-4-methylzymosterol <=> 4alpha-Methylzymosterol. 3-Keto-4-methylzymosterol + NADPH + H+ <=> 4alpha-Methylzymosterol + NADP+ (R07495, EC 1.1.1.270). Catalysed by 3-keto steroid reductase: CLAFUR5_04846, CLAFUR5_06261.
10) 4alpha-Methylzymosterol <=> 4alpha-Carboxy-5alpha-cholesta-8,24-dien-3beta-ol. 4alpha-Methylzymosterol + 6 Ferrocytochrome b5 + 3 Oxygen + 6 H+ <=> 4alpha-Carboxy-5alpha-cholesta-8,24-dien-3beta-ol + 6 Ferricytochrome b5 + 4 H2O (R12403, EC 1.14.18.9). Catalysed by methylsterol monooxygenase: CLAFUR5_09841.
11) 4alpha-Carboxy-5alpha-cholesta-8,24-dien-3beta-ol <=> Zymosterone. 4alpha-Carboxy-5alpha-cholesta-8,24-dien-3beta-ol + NADP+ <=> Zymosterone + NADPH + H+ + CO2 (R12404, EC 1.1.1.170). Catalysed by sterol-4alpha-carboxylate 3-dehydrogenase (decarboxylating): CLAFUR5_01747.
12) Zymosterone <=> Zymosterol. Zymosterone + NADPH + H+ <=> Zymosterol + NADP+ (R12405, EC 1.1.1.270). Catalysed by 3-keto steroid reductase: CLAFUR5_04846, CLAFUR5_06261.
13) Zymosterol <=> Fecosterol. S-Adenosyl-L-methionine + Zymosterol <=> S-Adenosyl-L-homocysteine + Fecosterol (R04427, EC 2.1.1.41). Catalysed by sterol 24-C-methyltransferase: CLAFUR5_00943, CLAFUR5_09835.
14) Fecosterol <=> Episterol (R07497). Catalysed by C-8 sterol isomerase: CLAFUR5_10290.
15) Episterol <=> 5-Dehydroepisterol. Episterol + 2 Ferrocytochrome b5 + Oxygen + 2 H+ <=> 5-Dehydroepisterol + 2 Ferricytochrome b5 + 2 H2O (R07491, EC 1.14.19.20). Catalysed by Delta7-sterol 5-desaturase: CLAFUR5_07160.
16) 5-Dehydroepisterol <=> Ergosta-5,7,22,24(28)-tetraen-3beta-ol. 5-Dehydroepisterol + NADPH + H+ + Oxygen <=> Ergosta-5,7,22,24(28)-tetraen-3beta-ol + NADP+ + 2 H2O (R07506, EC 1.14.19.41). Catalysed by sterol 22-desaturase: CLAFUR5_02386.
17) Ergosta-5,7,22,24(28)-tetraen-3beta-ol <=> Ergosterol. Ergosterol + NADP+ <=> Ergosta-5,7,22,24(28)-tetraen-3beta-ol + NADPH + H+ (R05641, EC 1.3.1.71). Catalysed by Delta24(24(1))-sterol reductase: CLAFUR5_14230.
18) Ergosterol => Vitamin D2. Ergosterol + hn <=> Vitamin D2 (R03677). Non-enzymatic.

## Valine/isoleucine biosynthesis, pyruvate => valine / 2-oxobutanoate => isoleucine (module M00019, complete in this genome)
1) Pyruvate <=> (S)-2-Acetolactate. (S)-2-Acetolactate + CO2 <=> 2 Pyruvate (R00226, EC 2.2.1.6). Catalysed by acetolactate synthase I/II/III large subunit: CLAFUR5_10527; acetolactate synthase I/III small subunit: CLAFUR5_13779.
2) (S)-2-Acetolactate <=> 3-Hydroxy-3-methyl-2-oxobutanoic acid (R05071, EC 1.1.1.86). Catalysed by ketol-acid reductoisomerase: CLAFUR5_12160.
3) 3-Hydroxy-3-methyl-2-oxobutanoic acid <=> (R)-2,3-Dihydroxy-3-methylbutanoate. (R)-2,3-Dihydroxy-3-methylbutanoate + NADP+ <=> 3-Hydroxy-3-methyl-2-oxobutanoic acid + NADPH + H+ (R04440, EC 1.1.1.86). Catalysed by ketol-acid reductoisomerase: CLAFUR5_12160.
  Alternative to steps 2-3: (S)-2-Acetolactate => (R)-2,3-Dihydroxy-3-methylbutanoate. (R)-2,3-Dihydroxy-3-methylbutanoate + NADP+ <=> (S)-2-Acetolactate + NADPH + H+ (R04439, EC 1.1.1.86). Catalysed by ketol-acid reductoisomerase: CLAFUR5_12160.
4) (R)-2,3-Dihydroxy-3-methylbutanoate <=> 3-Methyl-2-oxobutanoic acid. (R)-2,3-Dihydroxy-3-methylbutanoate <=> 3-Methyl-2-oxobutanoic acid + H2O (R04441, EC 4.2.1.9). Catalysed by dihydroxy-acid dehydratase: CLAFUR5_06116, CLAFUR5_11942.
5) 3-Methyl-2-oxobutanoic acid <=> L-Valine. L-Valine + 2-Oxoglutarate <=> 3-Methyl-2-oxobutanoic acid + L-Glutamate (R01214, EC 2.6.1.42). Catalysed by branched-chain amino acid aminotransferase: CLAFUR5_00431, CLAFUR5_04800, CLAFUR5_06231, CLAFUR5_13836.
6) New starting compound: 2-Oxobutanoate <=> (S)-2-Aceto-2-hydroxybutanoate. Pyruvate + 2-Oxobutanoate <=> (S)-2-Aceto-2-hydroxybutanoate + CO2 (R08648, EC 2.2.1.6). Catalysed by acetolactate synthase I/II/III large subunit: CLAFUR5_10527; acetolactate synthase I/III small subunit: CLAFUR5_13779.
7) (S)-2-Aceto-2-hydroxybutanoate <=> (R)-3-Hydroxy-3-methyl-2-oxopentanoate (R05069, EC 1.1.1.86). Catalysed by ketol-acid reductoisomerase: CLAFUR5_12160.
8) (R)-3-Hydroxy-3-methyl-2-oxopentanoate <=> (R)-2,3-Dihydroxy-3-methylpentanoate. (R)-2,3-Dihydroxy-3-methylpentanoate + NADP+ <=> (R)-3-Hydroxy-3-methyl-2-oxopentanoate + NADPH + H+ (R05068, EC 1.1.1.86). Catalysed by ketol-acid reductoisomerase: CLAFUR5_12160.
9) (R)-2,3-Dihydroxy-3-methylpentanoate <=> (S)-3-Methyl-2-oxopentanoic acid. (R)-2,3-Dihydroxy-3-methylpentanoate <=> (S)-3-Methyl-2-oxopentanoic acid + H2O (R05070, EC 4.2.1.9). Catalysed by dihydroxy-acid dehydratase: CLAFUR5_06116, CLAFUR5_11942.
10) (S)-3-Methyl-2-oxopentanoic acid <=> L-Isoleucine. L-Isoleucine + 2-Oxoglutarate <=> (S)-3-Methyl-2-oxopentanoic acid + L-Glutamate (R02199, EC 2.6.1.42). Catalysed by branched-chain amino acid aminotransferase: CLAFUR5_00431, CLAFUR5_04800, CLAFUR5_06231, CLAFUR5_13836.

## Histidine biosynthesis, PRPP => histidine (module M00026, complete in this genome)
1) 5-Phospho-alpha-D-ribose 1-diphosphate <=> 1-(5-Phospho-D-ribosyl)-ATP. 1-(5-Phospho-D-ribosyl)-ATP + Diphosphate <=> ATP + 5-Phospho-alpha-D-ribose 1-diphosphate (R01071, EC 2.4.2.17). Catalysed by ATP phosphoribosyltransferase: CLAFUR5_12205.
2) 1-(5-Phospho-D-ribosyl)-ATP <=> Phosphoribosyl-AMP. 1-(5-Phospho-D-ribosyl)-ATP + H2O <=> Phosphoribosyl-AMP + Diphosphate (R04035, EC 3.6.1.31). Catalysed by phosphoribosyl-ATP pyrophosphohydrolase / phosphoribosyl-AMP cyclohydrolase / histidinol dehydrogenase: CLAFUR5_04554.
3) Phosphoribosyl-AMP <=> 5-(5-Phospho-D-ribosylaminoformimino)-1-(5-phosphoribosyl)-imidazole-4-carboxamide. Phosphoribosyl-AMP + H2O <=> 5-(5-Phospho-D-ribosylaminoformimino)-1-(5-phosphoribosyl)-imidazole-4-carboxamide (R04037, EC 3.5.4.19). Catalysed by phosphoribosyl-ATP pyrophosphohydrolase / phosphoribosyl-AMP cyclohydrolase / histidinol dehydrogenase: CLAFUR5_04554.
4) 5-(5-Phospho-D-ribosylaminoformimino)-1-(5-phosphoribosyl)-imidazole-4-carboxamide <=> N-(5'-Phospho-D-1'-ribulosylformimino)-5-amino-1-(5''-phospho-D-ribosyl)-4-imidazolecarboxamide (R04640, EC 5.3.1.16). Catalysed by phosphoribosylformimino-5-aminoimidazole carboxamide ribotide isomerase: CLAFUR5_06679.
5) N-(5'-Phospho-D-1'-ribulosylformimino)-5-amino-1-(5''-phospho-D-ribosyl)-4-imidazolecarboxamide <=> D-erythro-1-(Imidazol-4-yl)glycerol 3-phosphate. N-(5'-Phospho-D-1'-ribulosylformimino)-5-amino-1-(5''-phospho-D-ribosyl)-4-imidazolecarboxamide + L-Glutamine <=> D-erythro-1-(Imidazol-4-yl)glycerol 3-phosphate + 1-(5'-Phosphoribosyl)-5-amino-4-imidazolecarboxamide + L-Glutamate (R04558, EC 4.3.2.10). Catalysed by imidazole glycerol-phosphate synthase: CLAFUR5_09464.
6) D-erythro-1-(Imidazol-4-yl)glycerol 3-phosphate <=> 3-(Imidazol-4-yl)-2-oxopropyl phosphate. D-erythro-1-(Imidazol-4-yl)glycerol 3-phosphate <=> 3-(Imidazol-4-yl)-2-oxopropyl phosphate + H2O (R03457, EC 4.2.1.19). Catalysed by imidazoleglycerol-phosphate dehydratase: CLAFUR5_07301.
7) 3-(Imidazol-4-yl)-2-oxopropyl phosphate <=> L-Histidinol phosphate. L-Histidinol phosphate + 2-Oxoglutarate <=> 3-(Imidazol-4-yl)-2-oxopropyl phosphate + L-Glutamate (R03243, EC 2.6.1.9). Catalysed by histidinol-phosphate aminotransferase: CLAFUR5_04244.
8) L-Histidinol phosphate <=> L-Histidinol. L-Histidinol phosphate + H2O <=> L-Histidinol + Orthophosphate (R03013, EC 3.1.3.15). Catalysed by histidinol-phosphatase (PHP family): CLAFUR5_05095.
9) L-Histidinol <=> L-Histidinal. L-Histidinol + NAD+ <=> L-Histidinal + NADH + H+ (R03012, EC 1.1.1.23). Catalysed by phosphoribosyl-ATP pyrophosphohydrolase / phosphoribosyl-AMP cyclohydrolase / histidinol dehydrogenase: CLAFUR5_04554.
10) L-Histidinal <=> L-Histidine. L-Histidinal + H2O + NAD+ <=> L-Histidine + NADH + H+ (R01163, EC 1.1.1.23). Catalysed by phosphoribosyl-ATP pyrophosphohydrolase / phosphoribosyl-AMP cyclohydrolase / histidinol dehydrogenase: CLAFUR5_04554.

## Heme biosynthesis, animals and fungi, glycine => heme (module M00868, complete in this genome)
1) Glycine <=> 5-Aminolevulinate. Succinyl-CoA + Glycine <=> 5-Aminolevulinate + CoA + CO2 (R00830, EC 2.3.1.37). Catalysed by 5-aminolevulinate synthase: CLAFUR5_07667.
2) 5-Aminolevulinate <=> Porphobilinogen. 2 5-Aminolevulinate <=> Porphobilinogen + 2 H2O (R00036, EC 4.2.1.24). Catalysed by porphobilinogen synthase: CLAFUR5_13920.
3) Porphobilinogen <=> Hydroxymethylbilane. 4 Porphobilinogen + H2O <=> Hydroxymethylbilane + 4 Ammonia (R00084, EC 2.5.1.61). Catalysed by hydroxymethylbilane synthase: CLAFUR5_03203.
4) Hydroxymethylbilane <=> Uroporphyrinogen III. Hydroxymethylbilane <=> Uroporphyrinogen III + H2O (R03165, EC 4.2.1.75). Catalysed by uroporphyrinogen-III synthase: CLAFUR5_09137.
5) Uroporphyrinogen III <=> Coproporphyrinogen III. Uroporphyrinogen III <=> Coproporphyrinogen III + 4 CO2 (R03197, EC 4.1.1.37). Catalysed by uroporphyrinogen decarboxylase: CLAFUR5_08701.
6) Coproporphyrinogen III <=> Protoporphyrinogen IX. Coproporphyrinogen III + Oxygen <=> Protoporphyrinogen IX + 2 CO2 + 2 H2O (R03220, EC 1.3.3.3). Catalysed by coproporphyrinogen III oxidase: CLAFUR5_03766.
7) Protoporphyrinogen IX <=> Protoporphyrin. Protoporphyrinogen IX + 3 Oxygen <=> Protoporphyrin + 3 Hydrogen peroxide (R03222, EC 1.3.3.4). Catalysed by protoporphyrinogen/coproporphyrinogen III oxidase: CLAFUR5_08948.
8) Protoporphyrin <=> Heme. Protoporphyrin + Fe2+ <=> Heme + 2 H+ (R00310, EC 4.98.1.1). Catalysed by protoporphyrin/coproporphyrin ferrochelatase: CLAFUR5_05518.

## Shikimate pathway, phosphoenolpyruvate + erythrose-4P => chorismate (module M00022, complete in this genome)
1) Phosphoenolpyruvate + D-Erythrose 4-phosphate <=> 2-Dehydro-3-deoxy-D-arabino-heptonate 7-phosphate. Phosphoenolpyruvate + D-Erythrose 4-phosphate + H2O <=> 2-Dehydro-3-deoxy-D-arabino-heptonate 7-phosphate + Orthophosphate (R01826, EC 2.5.1.54). Catalysed by 3-deoxy-7-phosphoheptulonate synthase: CLAFUR5_00368, CLAFUR5_04969, CLAFUR5_10709.
2) 2-Dehydro-3-deoxy-D-arabino-heptonate 7-phosphate <=> 3-Dehydroquinate. 2-Dehydro-3-deoxy-D-arabino-heptonate 7-phosphate <=> 3-Dehydroquinate + Orthophosphate (R03083, EC 4.2.3.4). Catalysed by 3-dehydroquinate synthase: CLAFUR5_12788; pentafunctional AROM polypeptide: CLAFUR5_12119.
3) 3-Dehydroquinate <=> 3-Dehydroshikimate. 3-Dehydroquinate <=> 3-Dehydroshikimate + H2O (R03084, EC 4.2.1.10). Catalysed by 3-dehydroquinate dehydratase I: CLAFUR5_13394; 3-dehydroquinate dehydratase II: CLAFUR5_10450; pentafunctional AROM polypeptide: CLAFUR5_12119.
4) 3-Dehydroshikimate <=> Shikimate. Shikimate + NADP+ <=> 3-Dehydroshikimate + NADPH + H+ (R02413, EC 1.1.1.25). Catalysed by pentafunctional AROM polypeptide: CLAFUR5_12119.
5) Shikimate <=> Shikimate 3-phosphate. ATP + Shikimate <=> ADP + Shikimate 3-phosphate (R02412, EC 2.7.1.71). Catalysed by pentafunctional AROM polypeptide: CLAFUR5_12119.
6) Shikimate 3-phosphate <=> 5-O-(1-Carboxyvinyl)-3-phosphoshikimate. Phosphoenolpyruvate + Shikimate 3-phosphate <=> Orthophosphate + 5-O-(1-Carboxyvinyl)-3-phosphoshikimate (R03460, EC 2.5.1.19). Catalysed by pentafunctional AROM polypeptide: CLAFUR5_12119.
7) 5-O-(1-Carboxyvinyl)-3-phosphoshikimate <=> Chorismate. 5-O-(1-Carboxyvinyl)-3-phosphoshikimate <=> Chorismate + Orthophosphate (R01714, EC 4.2.3.5). Catalysed by chorismate synthase: CLAFUR5_14043.

## C5 isoprenoid biosynthesis, mevalonate pathway (module M00095, complete in this genome)
1) Acetyl-CoA <=> Acetoacetyl-CoA. 2 Acetyl-CoA <=> CoA + Acetoacetyl-CoA (R00238, EC 2.3.1.16, 2.3.1.9). Catalysed by acetyl-CoA C-acetyltransferase: CLAFUR5_08626, CLAFUR5_12075; acetyl-CoA acyltransferase 1: CLAFUR5_03053, CLAFUR5_05468, CLAFUR5_09937.
2) Acetoacetyl-CoA + Acetyl-CoA <=> (S)-3-Hydroxy-3-methylglutaryl-CoA. (S)-3-Hydroxy-3-methylglutaryl-CoA + CoA <=> Acetyl-CoA + H2O + Acetoacetyl-CoA (R01978, EC 2.3.3.10). Catalysed by hydroxymethylglutaryl-CoA synthase: CLAFUR5_10570.
3) (S)-3-Hydroxy-3-methylglutaryl-CoA <=> (R)-Mevalonate. (R)-Mevalonate + CoA + 2 NADP+ <=> (S)-3-Hydroxy-3-methylglutaryl-CoA + 2 NADPH + 2 H+ (R02082, EC 1.1.1.34). Catalysed by hydroxymethylglutaryl-CoA reductase (NADPH): CLAFUR5_04207.
4) (R)-Mevalonate <=> (R)-5-Phosphomevalonate. ATP + (R)-Mevalonate <=> ADP + (R)-5-Phosphomevalonate (R02245, EC 2.7.1.36). Catalysed by mevalonate kinase: CLAFUR5_05116.
5) (R)-5-Phosphomevalonate <=> (R)-5-Diphosphomevalonate. ATP + (R)-5-Phosphomevalonate <=> ADP + (R)-5-Diphosphomevalonate (R03245, EC 2.7.4.2). Catalysed by phosphomevalonate kinase: CLAFUR5_11158.
6) (R)-5-Diphosphomevalonate <=> Isopentenyl diphosphate. ATP + (R)-5-Diphosphomevalonate <=> ADP + Orthophosphate + Isopentenyl diphosphate + CO2 (R01121, EC 4.1.1.33). Catalysed by diphosphomevalonate decarboxylase: CLAFUR5_13533.
7) Isopentenyl diphosphate <=> Dimethylallyl diphosphate (R01123, EC 5.3.3.2). Catalysed by isopentenyl-diphosphate Delta-isomerase: CLAFUR5_10904.

## Tryptophan biosynthesis, chorismate => tryptophan (module M00023, complete in this genome)
1) Chorismate <=> Anthranilate. Chorismate + Ammonia <=> Anthranilate + Pyruvate + H2O (R00985, EC 4.1.3.27). Catalysed by anthranilate synthase component I: CLAFUR5_00584; anthranilate synthase / indole-3-glycerol phosphate synthase / phosphoribosylanthranilate isomerase: CLAFUR5_01761. Alternatively: Chorismate + L-Glutamine <=> Anthranilate + Pyruvate + L-Glutamate (R00986, EC 4.1.3.27). Catalysed by anthranilate synthase component I: CLAFUR5_00584; anthranilate synthase / indole-3-glycerol phosphate synthase / phosphoribosylanthranilate isomerase: CLAFUR5_01761.
2) Anthranilate <=> N-(5-Phospho-D-ribosyl)anthranilate. N-(5-Phospho-D-ribosyl)anthranilate + Diphosphate <=> Anthranilate + 5-Phospho-alpha-D-ribose 1-diphosphate (R01073, EC 2.4.2.18). Catalysed by anthranilate phosphoribosyltransferase: CLAFUR5_00485.
3) N-(5-Phospho-D-ribosyl)anthranilate <=> 1-(2-Carboxyphenylamino)-1-deoxy-D-ribulose 5-phosphate (R03509, EC 5.3.1.24). Catalysed by anthranilate synthase / indole-3-glycerol phosphate synthase / phosphoribosylanthranilate isomerase: CLAFUR5_01761.
4) 1-(2-Carboxyphenylamino)-1-deoxy-D-ribulose 5-phosphate <=> Indoleglycerol phosphate. 1-(2-Carboxyphenylamino)-1-deoxy-D-ribulose 5-phosphate <=> Indoleglycerol phosphate + CO2 + H2O (R03508, EC 4.1.1.48). Catalysed by anthranilate synthase / indole-3-glycerol phosphate synthase / phosphoribosylanthranilate isomerase: CLAFUR5_01761.
5) Indoleglycerol phosphate <=> L-Tryptophan. L-Serine + Indoleglycerol phosphate <=> L-Tryptophan + D-Glyceraldehyde 3-phosphate + H2O (R02722, EC 4.2.1.20). Catalysed by tryptophan synthase: CLAFUR5_01865.

## Glyoxylate cycle (module M00012, complete in this genome)
1) Acetyl-CoA + Oxaloacetate <=> Citrate. Citrate + CoA <=> Acetyl-CoA + H2O + Oxaloacetate (R00351, EC 2.3.3.1). Catalysed by citrate synthase: CLAFUR5_00333, CLAFUR5_03437.
2) Citrate <=> cis-Aconitate. Citrate <=> cis-Aconitate + H2O (R01325, EC 4.2.1.3). Catalysed by aconitate hydratase: CLAFUR5_12866.
3) cis-Aconitate <=> Isocitrate. Isocitrate <=> cis-Aconitate + H2O (R01900, EC 4.2.1.3). Catalysed by aconitate hydratase: CLAFUR5_12866.
4) Isocitrate <=> Glyoxylate. Isocitrate <=> Succinate + Glyoxylate (R00479, EC 4.1.3.1). Catalysed by isocitrate/methylisocitrate lyase: CLAFUR5_00332, CLAFUR5_04397.
5) Acetyl-CoA + Glyoxylate <=> (S)-Malate. (S)-Malate + CoA <=> Acetyl-CoA + H2O + Glyoxylate (R00472, EC 2.3.3.9). Catalysed by malate synthase: CLAFUR5_02136.
6) (S)-Malate <=> Oxaloacetate. (S)-Malate + NAD+ <=> Oxaloacetate + NADH + H+ (R00342, EC 1.1.1.37). Catalysed by malate dehydrogenase: CLAFUR5_03872, CLAFUR5_06682.

## Lycopene biosynthesis, geranylgeranyl-PP => lycopene (module M00097, complete in this genome)
1) Geranylgeranyl diphosphate <=> Prephytoene diphosphate. 2 Geranylgeranyl diphosphate <=> Diphosphate + Prephytoene diphosphate (R02065, EC 2.5.1.32). Catalysed by 15-cis-phytoene synthase / lycopene beta-cyclase: CLAFUR5_14251.
2) Prephytoene diphosphate <=> 15-cis-Phytoene. Prephytoene diphosphate <=> Diphosphate + 15-cis-Phytoene (R04218, EC 2.5.1.32). Catalysed by 15-cis-phytoene synthase / lycopene beta-cyclase: CLAFUR5_14251.
3) 15-cis-Phytoene <=> 15,9'-dicis-Phytofluene. Reaction R09653. No gene is listed for this step.
4) 15,9'-dicis-Phytofluene <=> 9,15,9'-tricis-zeta-Carotene. Reaction R09654. No gene is listed for this step.
5) 9,15,9'-tricis-zeta-Carotene <=> 9,9'-dicis-zeta-Carotene. Reaction R09655. No gene is listed for this step.
6) 9,9'-dicis-zeta-Carotene <=> 7,9,9'-tricis-Neurosporene. Reaction R09656. No gene is listed for this step.
7) 7,9,9'-tricis-Neurosporene <=> 7,9,7',9'-tetracis-Lycopene. Reaction R09658. No gene is listed for this step.
8) 7,9,7',9'-tetracis-Lycopene <=> Lycopene. Reaction R07512. No gene is listed for this step.
9) From the product of step 2: 15-cis-Phytoene <=> all-trans-Phytofluene. 15-cis-Phytoene + Acceptor <=> all-trans-Phytofluene + Reduced acceptor (R09692, EC 1.3.99.30). Catalysed by phytoene desaturase (3,4-didehydrolycopene-forming): CLAFUR5_14250.
10) all-trans-Phytofluene <=> all-trans-zeta-Carotene. all-trans-Phytofluene + Acceptor <=> all-trans-zeta-Carotene + Reduced acceptor (R04787, EC 1.3.99.30). Catalysed by phytoene desaturase (3,4-didehydrolycopene-forming): CLAFUR5_14250.
11) all-trans-zeta-Carotene <=> all-trans-Neurosporene. all-trans-zeta-Carotene + Reduced acceptor + Oxygen <=> all-trans-Neurosporene + 2 H2O + Acceptor (R04798, EC 1.3.99.30). Catalysed by phytoene desaturase (3,4-didehydrolycopene-forming): CLAFUR5_14250.
12) all-trans-Neurosporene <=> Lycopene. all-trans-Neurosporene + Reduced acceptor + Oxygen <=> Lycopene + Acceptor + 2 H2O (R04800, EC 1.3.99.30). Catalysed by phytoene desaturase (3,4-didehydrolycopene-forming): CLAFUR5_14250.

## Leucine biosynthesis, 2-oxoisovalerate => 2-oxoisocaproate (module M00432, complete in this genome)
1) 3-Methyl-2-oxobutanoic acid + Acetyl-CoA <=> alpha-Isopropylmalate. alpha-Isopropylmalate + CoA <=> Acetyl-CoA + 3-Methyl-2-oxobutanoic acid + H2O (R01213, EC 2.3.3.13). Catalysed by 2-isopropylmalate synthase: CLAFUR5_03031.
2) alpha-Isopropylmalate <=> (2R,3S)-3-Isopropylmalate. alpha-Isopropylmalate <=> 2-Isopropylmaleate + H2O (R03968, EC 4.2.1.33). Catalysed by 3-isopropylmalate dehydratase: CLAFUR5_08248. Then: (2R,3S)-3-Isopropylmalate <=> 2-Isopropylmaleate + H2O (R04001, EC 4.2.1.33). Catalysed by 3-isopropylmalate dehydratase: CLAFUR5_08248.
3) (2R,3S)-3-Isopropylmalate => 4-Methyl-2-oxopentanoate. (2R,3S)-3-Isopropylmalate + NAD+ <=> (2S)-2-Isopropyl-3-oxosuccinate + NADH + H+ (R04426, EC 1.1.1.85). Catalysed by 3-isopropylmalate dehydrogenase: CLAFUR5_03183, CLAFUR5_11703. Then: 4-Methyl-2-oxopentanoate + CO2 <=> (2S)-2-Isopropyl-3-oxosuccinate (R01652). Non-enzymatic.

## Neurosporaxanthin biosynthesis, fungi, lycopene => neurosporaxanthin (module M01042, complete in this genome)
1) Lycopene <=> 3,4-Dehydrolycopene. Lycopene + Reduced acceptor + Oxygen <=> 3,4-Dehydrolycopene + Acceptor + H2O (R07518, EC 1.3.99.30). Catalysed by phytoene desaturase (3,4-didehydrolycopene-forming): CLAFUR5_14250.
2) 3,4-Dehydrolycopene <=> Torulene (R10508, EC 5.5.1.19). Catalysed by 15-cis-phytoene synthase / lycopene beta-cyclase: CLAFUR5_14251.
3) Torulene <=> 4'-Apo-beta,psi-caroten-4'-al. Torulene + Oxygen <=> 4'-Apo-beta,psi-caroten-4'-al + 3-Methyl-2-butenal (R09782, EC 1.13.11.59). Catalysed by torulene dioxygenase: CLAFUR5_08592.
4) 4'-Apo-beta,psi-caroten-4'-al <=> Neurosporaxanthin. 4'-Apo-beta,psi-caroten-4'-al + NAD+ + H2O <=> Neurosporaxanthin + NADH + H+ (R09783, EC 1.2.1.82). Catalysed by beta-apo-4'-carotenal oxygenase: CLAFUR5_12135.

## Phenylalanine biosynthesis, chorismate => phenylpyruvate => phenylalanine (module M00024, complete in this genome)
1) Chorismate <=> Prephenate (R01715, EC 5.4.99.5). Catalysed by chorismate mutase: CLAFUR5_11469.
2) Prephenate <=> Phenylpyruvate. Prephenate <=> Phenylpyruvate + H2O + CO2 (R01373, EC 4.2.1.51). Catalysed by prephenate dehydratase: CLAFUR5_07466.
3) Phenylpyruvate <=> L-Phenylalanine. L-Phenylalanine + 2-Oxoglutarate <=> Phenylpyruvate + L-Glutamate (R00694, EC 2.6.1.1, 2.6.1.5, 2.6.1.57, 2.6.1.9). Catalysed by histidinol-phosphate aminotransferase: CLAFUR5_04244; aromatic amino acid aminotransferase I / 2-aminoadipate transaminase: CLAFUR5_06006, CLAFUR5_08181; aspartate aminotransferase, cytoplasmic: CLAFUR5_07994, CLAFUR5_09486; aspartate aminotransferase, mitochondrial: CLAFUR5_01336.

## C10-C20 isoprenoid biosynthesis, non-plant eukaryotes (module M00367, complete in this genome)
1) Dimethylallyl diphosphate + Isopentenyl diphosphate <=> Geranyl diphosphate. Dimethylallyl diphosphate + Isopentenyl diphosphate <=> Diphosphate + Geranyl diphosphate (R01658, EC 2.5.1.1). Catalysed by farnesyl diphosphate synthase: CLAFUR5_06927; geranylgeranyl diphosphate synthase, type III: CLAFUR5_00877.
2) Geranyl diphosphate + Isopentenyl diphosphate <=> trans,trans-Farnesyl diphosphate. Geranyl diphosphate + Isopentenyl diphosphate <=> Diphosphate + trans,trans-Farnesyl diphosphate (R02003, EC 2.5.1.10). Catalysed by farnesyl diphosphate synthase: CLAFUR5_06927; geranylgeranyl diphosphate synthase, type III: CLAFUR5_00877.
3) trans,trans-Farnesyl diphosphate + Isopentenyl diphosphate <=> Geranylgeranyl diphosphate. trans,trans-Farnesyl diphosphate + Isopentenyl diphosphate <=> Diphosphate + Geranylgeranyl diphosphate (R02061, EC 2.5.1.29). Catalysed by geranylgeranyl diphosphate synthase, type III: CLAFUR5_00877.

## Ferricrocin biosynthesis, ornithine => ferricrocin (module M01070, complete in this genome)
1) L-Ornithine => N5-Hydroxy-L-ornithine. L-Ornithine + NADPH + H+ + Oxygen <=> N5-Hydroxy-L-ornithine + NADP+ + H2O (R10789, EC 1.14.13.195, 1.14.13.196). Catalysed by L-ornithine N5-monooxygenase: CLAFUR5_10737, CLAFUR5_12915.
2) N5-Hydroxy-L-ornithine => N5-Acetyl-N5-hydroxy-L-ornithine. N5-Hydroxy-L-ornithine + Acetyl-CoA <=> N5-Acetyl-N5-hydroxy-L-ornithine + CoA (R13749, EC 2.3.1.-). Catalysed by N5-hydroxyornithine acetyltransferase: CLAFUR5_05750.
3) N5-Acetyl-N5-hydroxy-L-ornithine => Ferricrocin. 3 N5-Acetyl-N5-hydroxy-L-ornithine + 2 Glycine + L-Serine <=> Ferricrocin (R13750). Catalysed by ferricrocin synthase: CLAFUR5_10739, CLAFUR5_12913.

## Aflatoxin biosynthesis, malonyl-CoA => aflatoxin B1 (module M00937, partly present)
1) Malonyl-CoA <=> Norsolorinic acid anthrone. 7 Malonyl-CoA + Hexanoyl-[acp] <=> 7 CoA + Norsolorinic acid anthrone + Acyl-carrier protein + 7 CO2 + 2 H2O (R10239, EC 2.3.1.221). Catalysed by noranthrone synthase: CLAFUR5_14164.
2) Norsolorinic acid anthrone <=> Norsolorinic acid. Norsolorinic acid anthrone + Oxygen <=> Norsolorinic acid + H2O (R10224, EC 1.13.12.20). Catalysed by noranthrone monooxygenase: CLAFUR5_14273.
3) Norsolorinic acid <=> (1'S)-Averantin. (1'S)-Averantin + NADP+ <=> Norsolorinic acid + NADPH + H+ (R10309, EC 1.1.1.349). Catalysed by norsolorinic acid ketoreductase: CLAFUR5_14299.
4) (1'S)-Averantin <=> (1'S,5'S)-5'-Hydroxyaverantin. Reaction R10317. No gene is listed for this step.
5) (1'S,5'S)-5'-Hydroxyaverantin <=> 5'-Oxoaverantin. (1'S,5'S)-5'-Hydroxyaverantin + NAD+ <=> 5'-Oxoaverantin + NADH + H+ (R10310, EC 1.1.1.352). Catalysed by 5'-hydroxyaverantin dehydrogenase: CLAFUR5_14300.
6) From the product of step 3: (1'S)-Averantin <=> (1'S,5'R)-5'-Hydroxyaverantin. Reaction R10318. No gene is listed for this step.
7) (1'S,5'R)-5'-Hydroxyaverantin <=> 5'-Oxoaverantin. (1'S,5'R)-5'-Hydroxyaverantin + NAD+ <=> 5'-Oxoaverantin + NADH + H+ (R10311, EC 1.1.1.352). Catalysed by 5'-hydroxyaverantin dehydrogenase: CLAFUR5_14300.
8) 5'-Oxoaverantin <=> (1'S,5'S)-Averufin. 5'-Oxoaverantin <=> (1'S,5'S)-Averufin + H2O (R10475, EC 4.2.1.142). Catalysed by 5'-oxoaverantin cyclase / versicolorin B synthase: CLAFUR5_14272.
9) (1'S,5'S)-Averufin <=> 1'-Hydroxyversicolorone. (1'S,5'S)-Averufin + NADPH + H+ + Oxygen <=> 1'-Hydroxyversicolorone + NADP+ + H2O (R10476). Catalysed by averufin monooxygenase: CLAFUR5_14163.
10) 1'-Hydroxyversicolorone <=> Versiconal hemiacetal acetate. 1'-Hydroxyversicolorone + NADPH + H+ + Oxygen <=> Versiconal hemiacetal acetate + NADP+ + H2O (R10477). Catalysed by hydroxyversicolorone monooxygenase: CLAFUR5_09684, CLAFUR5_14161.
11) Versiconal hemiacetal acetate <=> Versiconal. Versiconal hemiacetal acetate + H2O <=> Versiconal + Acetate (R10401, EC 3.1.1.94). Catalysed by versiconal hemiacetal acetate esterase: CLAFUR5_06057, CLAFUR5_14256.
12) Versiconal <=> Versicolorin B. Versiconal <=> Versicolorin B + H2O (R10402, EC 4.2.1.143). Catalysed by 5'-oxoaverantin cyclase / versicolorin B synthase: CLAFUR5_14272.
13) Versicolorin B <=> Versicolorin A. Versicolorin B + Oxygen + NADPH + H+ <=> Versicolorin A + NADP+ + 2 H2O (R10479). Catalysed by versicolorin B desaturase: CLAFUR5_02298, CLAFUR5_14302.
14) Versicolorin A <=> 6-Demethylsterigmatocystin (R10481). Catalysed by NADPH-dependent reductase: CLAFUR5_14375; oxidoreductase AflX: CLAFUR5_10127, CLAFUR5_14279.
15) 6-Demethylsterigmatocystin <=> Sterigmatocystin. Reaction R03112. No gene is listed for this step.
16) Sterigmatocystin <=> O-Methylsterigmatocystin. Reaction R03111. No gene is listed for this step.
17) O-Methylsterigmatocystin <=> Aflatoxin B1. Reaction R10319. No gene is listed for this step.

## Heme biosynthesis, plants and bacteria, glutamate => heme (module M00121, partly present)
1) L-Glutamate <=> L-Glutamyl-tRNA(Glu). tRNA(Glu) + L-Glutamate + ATP <=> L-Glutamyl-tRNA(Glu) + Diphosphate + AMP (R05578, EC 6.1.1.17). Catalysed by glutamyl-tRNA synthetase: CLAFUR5_03817, CLAFUR5_07615.
2) L-Glutamyl-tRNA(Glu) <=> (S)-4-Amino-5-oxopentanoate. Reaction R04109. No gene is listed for this step.
3) (S)-4-Amino-5-oxopentanoate <=> 5-Aminolevulinate. 5-Aminolevulinate <=> (S)-4-Amino-5-oxopentanoate (R02272, EC 5.4.3.8). Catalysed by glutamate-1-semialdehyde 2,1-aminomutase: CLAFUR5_11251.
4) 5-Aminolevulinate <=> Porphobilinogen. Reaction R00036 (CLAFUR5_13920), as in step 2 of module M00868.
5) Porphobilinogen <=> Hydroxymethylbilane. Reaction R00084 (CLAFUR5_03203), as in step 3 of module M00868.
6) Hydroxymethylbilane <=> Uroporphyrinogen III. Reaction R03165 (CLAFUR5_09137), as in step 4 of module M00868.
7) Uroporphyrinogen III <=> Coproporphyrinogen III. Reaction R03197 (CLAFUR5_08701), as in step 5 of module M00868.
8) Coproporphyrinogen III <=> Protoporphyrinogen IX. Reaction R03220 (CLAFUR5_03766), as in step 6 of module M00868.
9) Protoporphyrinogen IX <=> Protoporphyrin. Reaction R03222 (CLAFUR5_08948), as in step 7 of module M00868.
10) Protoporphyrin <=> Heme. Reaction R00310 (CLAFUR5_05518), as in step 8 of module M00868.

## Photorespiration (module M00532, partly present)
1) D-Ribulose 1,5-bisphosphate <=> 2-Phosphoglycolate + 3-Phospho-D-glycerate. Reaction R03140. No gene is listed for this step.
2) 2-Phosphoglycolate <=> Glycolate. Reaction R01334. No gene is listed for this step.
3) Glycolate + Oxygen <=> Glyoxylate + Hydrogen peroxide (R00475, EC 1.1.3.15). Catalysed by (S)-2-hydroxy-acid oxidase: CLAFUR5_00365, CLAFUR5_03942, CLAFUR5_09622, CLAFUR5_09992.
4) Hydrogen peroxide <=> Oxygen. 2 Hydrogen peroxide <=> Oxygen + 2 H2O (R00009, EC 1.11.1.6). Catalysed by catalase: CLAFUR5_00379, CLAFUR5_04471, CLAFUR5_05660, CLAFUR5_06233, CLAFUR5_08278.
5) From the product of step 3: Glyoxylate + L-Glutamate <=> 2-Oxoglutarate + Glycine. Glycine + 2-Oxoglutarate <=> Glyoxylate + L-Glutamate (R00372, EC 2.6.1.44). Catalysed by alanine-glyoxylate transaminase / serine-glyoxylate transaminase / serine-pyruvate transaminase: CLAFUR5_01853, CLAFUR5_13599.
  Alternative to step 5: Glyoxylate => Glycine. L-Alanine + Glyoxylate <=> Pyruvate + Glycine (R00369, EC 2.6.1.44). Catalysed by alanine-glyoxylate transaminase / serine-glyoxylate transaminase / serine-pyruvate transaminase: CLAFUR5_01853, CLAFUR5_13599.
6) Glycine <=> L-Serine. 5,10-Methylenetetrahydrofolate + Glycine + H2O <=> Tetrahydrofolate + L-Serine (R00945, EC 2.1.2.1). Catalysed by glycine hydroxymethyltransferase: CLAFUR5_09618, CLAFUR5_13036.
7) L-Serine + Glyoxylate <=> Hydroxypyruvate + Glycine (R00588, EC 2.6.1.45). Catalysed by alanine-glyoxylate transaminase / serine-glyoxylate transaminase / serine-pyruvate transaminase: CLAFUR5_01853, CLAFUR5_13599.
8) Hydroxypyruvate <=> D-Glycerate. D-Glycerate + NAD+ <=> Hydroxypyruvate + NADH + H+ (R01388, EC 1.1.1.26). Catalysed by glyoxylate reductase: CLAFUR5_06321, CLAFUR5_06411.
9) D-Glycerate <=> 3-Phospho-D-glycerate. Reaction R01514. No gene is listed for this step.
10) From the product of step 7: Glycine <=> Ammonia. Glycine + Tetrahydrofolate + NAD+ <=> 5,10-Methylenetetrahydrofolate + Ammonia + CO2 + NADH + H+ (R01221, EC 1.4.1.27). Catalysed by glycine cleavage system P protein (glycine dehydrogenase): CLAFUR5_10196; dihydrolipoyl dehydrogenase: CLAFUR5_09149; glycine cleavage system T protein (aminomethyltransferase): CLAFUR5_02040; glycine cleavage system H protein: CLAFUR5_03746.

## Siroheme biosynthesis, glutamyl-tRNA => siroheme (module M00846, partly present)
1) L-Glutamyl-tRNA(Glu) <=> (S)-4-Amino-5-oxopentanoate. Reaction R04109. No gene is listed for this step.
2) (S)-4-Amino-5-oxopentanoate <=> 5-Aminolevulinate. Reaction R02272 (CLAFUR5_11251), as in step 3 of module M00121.
3) 5-Aminolevulinate <=> Porphobilinogen. Reaction R00036 (CLAFUR5_13920), as in step 2 of module M00868.
4) Porphobilinogen <=> Hydroxymethylbilane. Reaction R00084 (CLAFUR5_03203), as in step 3 of module M00868.
5) Hydroxymethylbilane <=> Uroporphyrinogen III. Reaction R03165 (CLAFUR5_09137), as in step 4 of module M00868.
6) Uroporphyrinogen III <=> Precorrin 2. 2 S-Adenosyl-L-methionine + Uroporphyrinogen III <=> 2 S-Adenosyl-L-homocysteine + Precorrin 2 (R03194, EC 2.1.1.107). Catalysed by uroporphyrin-III C-methyltransferase: CLAFUR5_14397.
7) Precorrin 2 <=> Sirohydrochlorin. Precorrin 2 + NAD+ <=> Sirohydrochlorin + NADH + H+ (R03947, EC 1.3.1.76). Catalysed by precorrin-2 dehydrogenase / sirohydrochlorin ferrochelatase: CLAFUR5_02481.
8) Sirohydrochlorin <=> Siroheme. Siroheme + 2 H+ <=> Fe2+ + Sirohydrochlorin (R02864, EC 4.99.1.4). Catalysed by precorrin-2 dehydrogenase / sirohydrochlorin ferrochelatase: CLAFUR5_02481.

## Riboflavin biosynthesis, plants and bacteria, GTP => riboflavin/FMN/FAD (module M00125, partly present)
1) GTP <=> 2,5-Diamino-6-(5-phospho-D-ribosylamino)pyrimidin-4(3H)-one. GTP + 4 H2O <=> Formate + 2,5-Diamino-6-(5-phospho-D-ribosylamino)pyrimidin-4(3H)-one + 2 Orthophosphate (R00425, EC 3.5.4.25). Catalysed by GTP cyclohydrolase II: CLAFUR5_01872.
2) 2,5-Diamino-6-(5-phospho-D-ribosylamino)pyrimidin-4(3H)-one <=> 5-Amino-6-(5'-phosphoribosylamino)uracil. Reaction R03459. No gene is listed for this step.
3) 5-Amino-6-(5'-phosphoribosylamino)uracil <=> 5-Amino-6-(5'-phospho-D-ribitylamino)uracil. Reaction R03458. No gene is listed for this step.
4) 5-Amino-6-(5'-phospho-D-ribitylamino)uracil <=> 5-Amino-6-(1-D-ribitylamino)uracil. Reaction R07280. No gene is listed for this step.
5) New starting compound: D-Ribulose 5-phosphate <=> L-3,4-Dihydroxybutan-2-one 4-phosphate. D-Ribulose 5-phosphate <=> L-3,4-Dihydroxybutan-2-one 4-phosphate + Formate (R07281, EC 4.1.99.12). Catalysed by 3,4-dihydroxy 2-butanone 4-phosphate synthase: CLAFUR5_05786.
6) 5-Amino-6-(1-D-ribitylamino)uracil + L-3,4-Dihydroxybutan-2-one 4-phosphate <=> 6,7-Dimethyl-8-(D-ribityl)lumazine. 5-Amino-6-(1-D-ribitylamino)uracil + L-3,4-Dihydroxybutan-2-one 4-phosphate <=> 6,7-Dimethyl-8-(D-ribityl)lumazine + 2 H2O + Orthophosphate (R04457, EC 2.5.1.78). Catalysed by 6,7-dimethyl-8-ribityllumazine synthase: CLAFUR5_12253.
7) 6,7-Dimethyl-8-(D-ribityl)lumazine <=> Riboflavin. 2 6,7-Dimethyl-8-(D-ribityl)lumazine <=> Riboflavin + 5-Amino-6-(1-D-ribitylamino)uracil (R00066, EC 2.5.1.9). Catalysed by riboflavin synthase: CLAFUR5_10090.
